Cardiolipin Biosynthesis CL(i-12:0/i-13:0/i-16:0/a-17:0)[rac] (SMP0382370)

Organism: Homo sapiens
Category: Metabolite Pathway / Metabolic

Description
Cardiolipin (CL) is an important component of the inner mitochondrial membrane where it constitutes about 20% of the total lipid composition. It is essential for the optimal function of numerous enzymes that are involved in mitochondrial energy metabolism (Wikipedia). Cardiolipin biosynthesis occurs mainly in the mitochondria, but there also exists an alternative synthesis route for CDP-diacylglycerol that takes place in the endoplasmic reticulum. This second route may supplement this pathway. All membrane-localized enzymes are coloured dark green in the image. First, dihydroxyacetone phosphate (or glycerone phosphate) from glycolysis is used by the cytosolic enzyme glycerol-3-phosphate dehydrogenase [NAD(+)] to synthesize sn-glycerol 3-phosphate. Second, the mitochondrial outer membrane enzyme glycerol-3-phosphate acyltransferase esterifies an acyl-group to the sn-1 position of sn-glycerol 3-phosphate to form 1-acyl-sn-glycerol 3-phosphate (lysophosphatidic acid or LPA). Third, the enzyme 1-acyl-sn-glycerol-3-phosphate acyltransferase converts LPA into phosphatidic acid (PA or 1,2-diacyl-sn-glycerol 3-phosphate) by esterifying an acyl-group to the sn-2 position of the glycerol backbone. PA is then transferred to the inner mitochondrial membrane to continue cardiolipin synthesis. Fourth, magnesium-dependent phosphatidate cytidylyltransferase catalyzes the conversion of PA into CDP-diacylglycerol. Fifth, CDP-diacylglycerol--glycerol-3-phosphate 3-phosphatidyltransferase synthesizes phosphatidylglycerophosphate (PGP). Sixth, phosphatidylglycerophosphatase and protein-tyrosine phosphatase dephosphorylates PGP to form phosphatidylglycerol (PG). Last, cardiolipin synthase catalyzes the synthesis of cardiolipin by transferring a phosphatidyl group from a second CDP-diacylglycerol to PG. It requires a divalent metal cation cofactor.

Reactions among these elements
1. Dihydroxyacetone phosphate + NADH => Glycerol 3-phosphate + NAD; enzyme: Glycerol-3-phosphate dehydrogenase [NAD(+)], cytoplasmic (GPD1)
2. Isododecanoyl-CoA + Glycerol 3-phosphate => Coenzyme A + LysoPA(i-12:0/0:0); enzyme: Glycerol-3-phosphate acyltransferase (GPAM)
3. LysoPA(i-12:0/0:0) + Isotridecanoyl-CoA => PA(i-12:0/i-13:0) + Coenzyme A; enzyme: 1-Acyl-sn-glycerol-3-phosphate acyltransferase epsilon (AGPAT5)
4. Cytidine triphosphate + PA(i-12:0/i-13:0) => Pyrophosphate + CDP-DG(i-12:0/i-13:0); enzyme: Phosphatidate cytidylyltransferase 2 (CDS2)
5. CDP-DG(i-12:0/i-13:0) + Glycerol 3-phosphate => PGP(i-12:0/i-13:0) + Cytidine monophosphate; enzyme: CDP-diacylglycerol--glycerol-3-phosphate 3-phosphatidyltransferase, mitochondrial (PGS1)

Proteins
Glycerol-3-phosphate dehydrogenase [NAD(+)], cytoplasmic (GPD1, P21695); 1-Acyl-sn-glycerol-3-phosphate acyltransferase epsilon (AGPAT5, Q9NUQ2); Phosphatidate cytidylyltransferase 2 (CDS2, O95674); CDP-diacylglycerol--glycerol-3-phosphate 3-phosphatidyltransferase, mitochondrial (PGS1, Q32NB8); Phosphatidylglycerophosphatase and protein-tyrosine phosphatase 1 (PTPMT1, Q8WUK0); Cardiolipin synthase (CRLS1, Q9UJA2); Glycerol-3-phosphate acyltransferase

Genes in the diagram
GPAM

Metabolites
CDP-DG(i-12:0/i-13:0); CDP-DG(i-16:0/a-17:0); Coenzyme A; Cytidine monophosphate; Cytidine triphosphate; Dihydroxyacetone phosphate; Glycerol 3-phosphate; Hydrogen Ion; Isododecanoyl-CoA; Isotridecanoyl-CoA; LysoPA(i-12:0/0:0); NAD; NADH; PA(i-12:0/i-13:0); PG(16:0/16:0); PGP(i-12:0/i-13:0); Phosphate; Pyrophosphate; Water

References
PMID 16678169, PMID 21173190, PMID 22409430, PMID 16460752, PMID 24549054, PMID 7772607, PMID 14702039, PMID 17974005